Biosynthesis of ansamycins in an organism or community that the file does not name
Subsystem of Prokaryote_Universal (emmamglass/reconstructor), a genome-scale metabolic model of an organism or community that the file does not name. It holds 24 reactions.
The model file names no subsystems; reactions are grouped by the subsystem or pathway that their identifiers have in BiGG, VMH, KEGG or MetaCyc, so a group may be only a fragment of its pathway.

reaction | equation | compartment | EC | gene rule | PMID
rxn04444_c: Phosphoenolpyruvate:Imino-D-Erythrose-4-Phosphate C-(1-Carboxyvinyl)Transferase (Phosphate Hydrolysing, 2-Carboxy-2-Oxoethyl-Forming) | Phosphate + AminoDAHP -> H2O + Phosphoenolpyruvate + Iminoerythrose 4-phosphate | cytosol | - | - | -
rxn04443_c: Sedoheptulose-7-Phosphate:D-Glyceraldehyde-3-Phosphate Glycolaldehydetransferase | ribose-5-phosphate + Aminofructose 6-phosphate <-> Sedoheptulose7-phosphate + Iminoerythrose 4-phosphate | cytosol | 2.2.1.1 | - | -
rxn15630_c: sedoheptulose-7-phosphate:D-glyceraldehyde-3-phosphate glycolaldehydetransferase | Aminofructose 6-phosphate + alpha-D-Ribose 5-phosphate <-> Sedoheptulose7-phosphate + Iminoerythrose 4-phosphate | cytosol | 2.2.1.1 | - | -
rxn38499_c: 1-deoxy-1-imino-D-erythrose 4-phosphate synthase | ribose-5-phosphate + Aminofructose 6-phosphate <-> Sedoheptulose7-phosphate + Iminoerythrose 4-phosphate | cytosol | 2.2.1.1 | - | -
rxn04445_c: rxn04445 | AminoDAHP -> Phosphate + AminoDHQ | cytosol | - | - | -
rxn04446_c: rxn04446 | AminoDHQ -> H2O + AminoDHS | cytosol | - | - | -
rxn04448_c: rxn04448 | AminoDHS -> H2O + H+ + AHBA | cytosol | 4.2.1.144 | - | -
rxn04447_c: rxn04447 | NAD + UDP-glucose <-> NADH + H+ + UDP-3-ketoglucose | cytosol | - | - | -
rxn39733_c: UDP-3-ketoglucose:L-glutamate aminotransferase | L-Glutamate + UDP-3-ketoglucose <-> 2-Oxoglutarate + UDP-kanosamine | cytosol | - | - | -
rxn04449_c: rxn04449 | Proansamycin X -> 3 H+ + Protorifamycin I | cytosol | - | - | -
rxn04451_c: rxn04451 | Proansamycin X -> 3 H+ + 34a-Deoxy-rifamycin W | cytosol | - | - | -
rxn04800_c: rxn04800 | Rifamycin W -> 4 H+ + Rifamycin Z | cytosol | - | - | -
rxn04803_c: rxn04803 | 3 H+ + Demethyl-desacetyl-rifamycin S <-> Demethyl-desacetyl-rifamycin SV | cytosol | - | - | -
rxn39784_c | Acetyl-CoA + Demethyl-desacetyl-rifamycin SV -> CoA + 27-O-Demethyl-rifamycin SV | cytosol | - | - | -
rxn39785_c: S-Adenosyl-L-Methionine:27-O-Demethylrifamycin-Sv 27-O-Methyltransferase | S-Adenosyl-L-methionine + 27-O-Demethyl-rifamycin SV <-> S-Adenosyl-homocysteine + H+ + Rifamycin | cytosol | 2.1.1.315 | - | -
rxn16697_c: S-adenosyl-L-methionine:N-demethylansamitocin-P-3 N-methyltransferase | S-Adenosyl-L-methionine + N-demethyl-AP-3 <-> S-Adenosyl-homocysteine + H+ + C15003P3 | cytosol | 2.1.1.- | - | -
rxn04806_c: rxn04806 | Rifamycin <-> 3 H+ + Rifamycin S | cytosol | - | - | -
rxn07178_c: rxn07178 | Rifamycin W -> 2 H+ + Rifamycin W-hemiacetal | cytosol | - | - | -
rxn16694_c: carbamoyl-phosphate:20-O-methyl-19-chloroproansamitocin carbamoyltransferase | Carbamoylphosphate + 20-O-methyl-19-chloroproansamitocin <-> Phosphate + N-desmethyl-4,5-desepoxy-maytansinol | cytosol | 2.1.3.- | - | -
rxn16695_c: R09854 | Isobutyryl-CoA + N-desmethyl-4,5-desepoxy-maytansinol <-> CoA + N-demethyl--4,5-desepoxy-ansamitocin P-3 | cytosol | - | - | -
rxn16698_c: UDP-glucose:N-demethylansamitocin-P-3 beta-D-glucosyltransferase | UDP-glucose + N-demethyl-AP-3 <-> UDP + AGP-3 | cytosol | 2.4.1.- | - | -
rxn16699_c: carbamoyl-phosphate:ansamitocinoside-P-3 carbamoyltransferase | Carbamoylphosphate + AGP-3 <-> Phosphate + 4''-O-Carbamoyl ansamitocinoside P-3 | cytosol | 2.1.3.- | - | -
rxn39734_c: ATP:kanosamine 6-phosphotransferase | ATP + Kanosamine <-> ADP + H+ + Kanosamine 6-phosphate | cytosol | 2.7.1.179 | - | -
rxn04442_c: rxn04442 | Kanosamine 6-phosphate <-> Aminofructose 6-phosphate | cytosol | 5.3.1.- | - | -